Glutathione metabolism in Treponema socranskii subsp socranskii VPI DR56BR1116 ATCC 35536
Subsystem of AGORA2 Treponema socranskii subsp socranskii VPI DR56BR1116 ATCC 35536, a genome-scale metabolic model of Treponema socranskii subsp socranskii VPI DR56BR1116 ATCC 35536, version 2.01. It holds 4 reactions and 1 gene.

reaction | equation | compartment | EC | gene rule | PMID
Alanyl Aminopeptidase (Cys-Gly) | L-cysteinylglycine + H2O => L-cysteine + Glycine | cytosol | 3.4.11.1, 3.4.11.2, 3.4.11.23, 3.4.13.-, 3.4.13.18 | HMPREF1325_RS04905 | -
Gamma-Glutamylcysteine Synthetase | ATP + L-cysteine + L-glutamate => ADP + gamma-L-Glutamyl-L-cysteine + H+ + phosphate | cytosol | 6.3.2.2 | - | -
Glutathione Synthetase | ATP + gamma-L-Glutamyl-L-cysteine + Glycine => ADP + Reduced glutathione + H+ + phosphate | cytosol | 6.3.2.3 | - | -
Gamma-glutamyltransferase | L-cysteinylglycine + L-glutamate => Reduced glutathione + H2O | cytosol | 2.3.2.2 | - | -